plastoquinol-9 biosynthesis II in an organism or community that the file does not name
Subsystem of GCA_900200035.1 (dienerlab/2026_strain_course), a genome-scale metabolic model of an organism or community that the file does not name. It holds 3 reactions and 2 genes.

reaction | equation | compartment | EC | gene rule | PMID
rxn03894_c0: rxn03894 | 4-Hydroxybenzoate + all-trans-Hexaprenyl diphosphate => PPi + H+ + 3-Hexaprenyl-4-hydroxybenzoate | cytosol | 2.5.1.39 | FZTC01000009_1_41 | -
rxn05034_c0: solanesyl-diphosphate:4-hydroxybenzoate nonaprenyltransferase | 4-Hydroxybenzoate + Solanesyl diphosphate => PPi + H+ + Nonaprenyl-4-hydroxybenzoate | cytosol | 2.5.1.39 | FZTC01000009_1_41 | -
rxn13044_c0: Phenylacrylic acid decarboxylase | H+ + Nonaprenyl-4-hydroxybenzoate => CO2 + 2-nonaprenylphenol | cytosol | 4.1.1.98 | FZTC01000007_1_79 | -

Genes: FZTC01000009_1_41, FZTC01000007_1_79